De Novo Triacylglycerol Biosynthesis TG(i-24:0/a-25:0/15:0) (SMP0042947, PW043851)

Organism: Homo sapiens
Category: Metabolic

Summary
A triglyceride (TG, triacylglycerol, TAG, or triacylglyceride) is an ester derived from glycerol and three fatty acids. Triglycerides are the main constituents of body fat in humans and other animals, as well as vegetable fat. They are also present in the blood to enable the bidirectional transference of adipose fat and blood glucose from the liver, and are a major component of human skin oils. (Wikipedia) De novo biosynthesis of triglycerides is also known as the phosphatidic acid pathway, and it is mainly associated with the liver and adipose tissue. All membrane-localized enzymes are coloured dark green in the image. First, dihydroxyacetone phosphate (or glycerone phosphate) from glycolysis is used by the cytosolic enzyme glycerol-3-phosphate dehydrogenase [NAD(+)] to synthesize sn-glycerol 3-phosphate. Second, the mitochondrial outer membrane enzyme glycerol-3-phosphate acyltransferase esterifies an acyl-group to the sn-1 position of sn-glycerol 3-phosphate to form 1-acyl-sn-glycerol 3-phosphate (lysophosphatidic acid or LPA). The next three steps are localized to the endoplasmic reticulum membrane. The enzyme 1-acyl-sn-glycerol-3-phosphate acyltransferase converts LPA into phosphatidic acid (1,2-diacyl-sn-glycerol 3-phosphate) by esterifying an acyl-group to the sn-2 position of the glycerol backbone. Next, magnesium-dependent phosphatidate phosphatase catalyzes the conversion of phosphatidic acid into diacylglycerol. Last, the enzyme diacylglycerol O-acyltransferase synthesizes triacylglycerol from diacylglycerol and a fatty acyl-CoA.

Steps
1. NADH + Dihydroxyacetone phosphate + Hydrogen Ion => NAD + Glycerol 3-phosphate; enzyme: Glycerol-3-phosphate dehydrogenase [NAD(+)], cytoplasmic (GPD1)
2. Isotetracosanoyl-CoA + Glycerol 3-phosphate => Coenzyme A + LPA(i-24:0/0:0); enzyme: Glycerol-3-phosphate acyltransferase 1, mitochondrial (GPAM)
3. Anteisopentacosanoyl-CoA + LPA(i-24:0/0:0) => Coenzyme A + PA(i-24:0/a-25:0); enzyme: 1-acyl-sn-glycerol-3-phosphate acyltransferase alpha (AGPAT1)
4. PA(i-24:0/a-25:0) + Water => DG(i-24:0/a-25:0/0:0) + Phosphate; enzyme: Phosphatidate phosphatase LPIN1 (LPIN1)
5. Pentadecanoyl-CoA + DG(i-24:0/a-25:0/0:0) => Coenzyme A + TG(i-24:0/a-25:0/15:0); enzyme: Diacylglycerol O-acyltransferase 1 (DGAT1)

Linked pathways
Glycolysis via Dihydroxyacetone phosphate

Proteins
Glycerol-3-phosphate acyltransferase 1, mitochondrial (GPAM, Q9HCL2); Glycerol-3-phosphate dehydrogenase [NAD(+)], cytoplasmic (GPD1, P21695); 1-acyl-sn-glycerol-3-phosphate acyltransferase alpha (AGPAT1, Q99943); Diacylglycerol O-acyltransferase 1 (DGAT1, O75907); Phosphatidate phosphatase LPIN1 (LPIN1, Q14693)

Metabolites
Anteisopentacosanoyl-CoA; Coenzyme A; DG(i-24:0/a-25:0/0:0); Dihydroxyacetone phosphate; Glycerol 3-phosphate; Hydrogen Ion; Isotetracosanoyl-CoA; LPA(i-24:0/0:0); NAD; NADH; PA(i-24:0/a-25:0); Pentadecanoyl-CoA; Phosphate; TG(i-24:0/a-25:0/15:0); Water

References
PMID 18238778, PMID 21873652, PMID 16214399, PMID 8944226, PMID 24549054, PMID 7772607, PMID 14702039, PMID 17974005